KBase model GCF_000018405.1: Starch and sucrose metabolism
Organism: Desulfosudis oleivorans Hxd3
3 reactions and 4 genes.
The model file names no subsystems; reactions are grouped by the subsystem or pathway that their identifiers have in BiGG, VMH, KEGG or MetaCyc, so a group may be only a fragment of its pathway.

1. maltose glucohydrolase, EC 3.2.1.20
   H2O + Maltose → 2 D-Glucose  (cytosol)
   Genes: DOLE_RS05870

2. sucrose:phosphate alpha-D-glucosyltransferase, EC 2.4.1.7
   Phosphate + Sucrose ⇌ D-Fructose + Glucose-1-phosphate  (cytosol)
   Genes: DOLE_RS06395 and DOLE_RS03355

3. CTP:alpha-D-glucose-1-phosphate cytidylyltransferase, EC 2.7.7.33
   CTP + Glucose-1-phosphate ⇌ PPi + CDP-glucose  (cytosol)
   Genes: DOLE_RS10050

Genes: DOLE_RS05870, DOLE_RS10050, DOLE_RS06395, DOLE_RS03355